# Aminobenzoate degradation - Escherichia coli O18:K1 PMV-1 (ExPEC)
KEGG pathway ecoi00627
Organism: Escherichia coli O18:K1 PMV-1 (ExPEC) (Prokaryotes > Bacteria > Enterobacteria > Escherichia)
Projected from a reference pathway through KEGG orthologs, so not all of it need apply to this organism.
Class: Metabolism > Xenobiotics biodegradation and metabolism

Reactions
- Benzoyl phosphate => Benzoate. Benzoyl phosphate + H2O <=> Benzoate + Orthophosphate (R01421, EC 3.6.1.7). Catalysed by acylphosphatase: yccX (ECOPMV1_00998).
- Phenol => 4-Hydroxybenzoate. 4-Hydroxybenzoate <=> Phenol + CO2 (R01238, EC 4.1.1.61). Catalysed by flavin prenyltransferase: pad1 (ECOPMV1_02470).
- 3-Hydroxy-5-oxohexanoate => 3-Hydroxy-5-oxohexanoyl-CoA. 3-Hydroxy-5-oxohexanoate + Acetyl-CoA <=> 3-Hydroxy-5-oxohexanoyl-CoA + Acetate (R07832, EC 2.8.3.8). Catalysed by acetate CoA/acetoacetate CoA-transferase alpha subunit: atoD_2 (ECOPMV1_02383); acetate CoA/acetoacetate CoA-transferase beta subunit: atoA (ECOPMV1_02384); acetate CoA-transferase: atoD_1 (ECOPMV1_01793).

Compounds on the reference map, across all species
Catechol; Anthranilate; Phenol; 4-Hydroxybenzoate; Benzoate; 2,3-Dihydroxybenzoate; 3,4-Dihydroxybenzoate; Benzaldehyde; Aniline; p-Benzoquinone; Benzoyl-CoA; Hydroquinone; 4-Aminobenzoate; 3-Hydroxyanthranilate; 4-Hydroxybenzaldehyde; 4-Hydroxy-3-methoxy-benzaldehyde; 4-Nitrophenol; Crotonoyl-CoA; 1,2,3-Trihydroxybenzene; (S)-3-Hydroxybutanoyl-CoA; Gallate; o-Methoxyphenol; (R)-Mandelate; (S)-Mandelate; 2-Aminophenol; alpha-Oxo-benzeneacetic acid; Phloroglucinol; 2-Maleylacetate; 4-Nitrocatechol; Anthraniloyl-CoA; 4-Hydroxyaniline; Hydroxylaminobenzene; Phenolic phosphate; Benzene-1,2,4-triol; 4-Hydroxybenzoyl-CoA; (S)-4-Hydroxymandelate; 4-Nitrophenyl phosphate; 4-Hydroxyphenylglyoxylate; 2-Pyrone-4,6-dicarboxylate; 2-Aminomuconate semialdehyde; (1E)-4-Oxobut-1-ene-1,2,4-tricarboxylate; 4-Carboxy-2-hydroxymuconate semialdehyde; 2-Amino-5-oxocyclohex-1-enecarbonyl-CoA; 3-O-Methylgallate; Benzoyl phosphate; Vanillyl alcohol; 4-Aminobenzenesulfonate; Terephthalate; Parathion; Aminoparathion; Paraoxon; Diethylthiophosphoric acid; Diethylphosphoric acid; Vanillate; 4-Carboxy-4'-sulfoazobenzene; 4-Sulfocatechol; 3-Sulfomuconate; 4-Sulfolactone; Dihydrophloroglucinol; Nitrobenzene; Nitrosobenzene; 2-Hydroxy-1,4-benzoquinone; (R)-Mandelamide; 1,4-Cyclohexanedione; Benzonitrile; Benzamide; Syringic acid; 3-Nitrophenol; 3-Hydroxyaminophenol; Aminohydroquinone; Phenylboronic acid; o-Nitrobenzoate; o-Hydroxylaminobenzoate; Cyclopropanecarboxylate; Cyclopropanecarboxyl-CoA; 3-Hydroxy-5-oxohexanoate; 3-Hydroxy-5-oxohexanoyl-CoA; Thiobenzamide; Thiobenzamide S-oxide; Thiobenzamide S,S-dioxide; 5-Carboxyvanillic acid; 4-Carboxy-2-hydroxy-6-methoxy-6-oxohexa-2,4-dienoate; 5,5'-Dehydrodivanillate; 2,2',3-Trihydroxy-3'-methoxy-5,5'-dicarboxybiphenyl; 4-[2-(5-Carboxy-2-hydroxy-3-methoxyphenyl)-2-oxoethylidene]-2-hydroxy-2-pentenedioate; 4-Aminocatechol; 4-Nitrobenzoate; 4-Hydroxylaminobenzoate

Related pathways
- Benzoate degradation; Tryptophan metabolism
